# Cardiolipin Biosynthesis CL(i-12:0/13:0/a-17:0/i-17:0) (SMP0228118)

Organism: Homo sapiens
Category: Metabolite Pathway / Metabolic

## Reactions among these elements
1. Dihydroxyacetone phosphate + NADH => Glycerol 3-phosphate + NAD; catalysed by Glycerol-3-phosphate dehydrogenase [NAD(+)], cytoplasmic (GPD1)
2. Isododecanoyl-CoA + Glycerol 3-phosphate => Coenzyme A + LysoPA(i-12:0/0:0); catalysed by Glycerol-3-phosphate acyltransferase (GPAM)

## Proteins
Glycerol-3-phosphate dehydrogenase [NAD(+)], cytoplasmic (GPD1, P21695); 1-Acyl-sn-glycerol-3-phosphate acyltransferase epsilon (AGPAT5, Q9NUQ2); Phosphatidate cytidylyltransferase 2 (CDS2, O95674); CDP-diacylglycerol--glycerol-3-phosphate 3-phosphatidyltransferase, mitochondrial (PGS1, Q32NB8); Phosphatidylglycerophosphatase and protein-tyrosine phosphatase 1 (PTPMT1, Q8WUK0); Cardiolipin synthase (CRLS1, Q9UJA2); Glycerol-3-phosphate acyltransferase

## Genes in the diagram
GPAM

## Metabolites
CDP-DG(a-17:0/i-17:0); Coenzyme A; Cytidine monophosphate; Cytidine triphosphate; Dihydroxyacetone phosphate; Glycerol 3-phosphate; Hydrogen Ion; Isododecanoyl-CoA; LysoPA(i-12:0/0:0); NAD; NADH; PG(16:0/16:0); Phosphate; Pyrophosphate; Tridecanoyl-CoA; Water

## Description
Cardiolipin (CL) is an important component of the inner mitochondrial membrane where it constitutes about 20% of the total lipid composition. It is essential for the optimal function of numerous enzymes that are involved in mitochondrial energy metabolism (Wikipedia). Cardiolipin biosynthesis occurs mainly in the mitochondria, but there also exists an alternative synthesis route for CDP-diacylglycerol that takes place in the endoplasmic reticulum. This second route may supplement this pathway. All membrane-localized enzymes are coloured dark green in the image. First, dihydroxyacetone phosphate (or glycerone phosphate) from glycolysis is used by the cytosolic enzyme glycerol-3-phosphate dehydrogenase [NAD(+)] to synthesize sn-glycerol 3-phosphate. Second, the mitochondrial outer membrane enzyme glycerol-3-phosphate acyltransferase esterifies an acyl-group to the sn-1 position of sn-glycerol 3-phosphate to form 1-acyl-sn-glycerol 3-phosphate (lysophosphatidic acid or LPA). Third, the enzyme 1-acyl-sn-glycerol-3-phosphate acyltransferase converts LPA into phosphatidic acid (PA or 1,2-diacyl-sn-glycerol 3-phosphate) by esterifying an acyl-group to the sn-2 position of the glycerol backbone. PA is then transferred to the inner mitochondrial membrane to continue cardiolipin synthesis. Fourth, magnesium-dependent phosphatidate cytidylyltransferase catalyzes the conversion of PA into CDP-diacylglycerol. Fifth, CDP-diacylglycerol--glycerol-3-phosphate 3-phosphatidyltransferase synthesizes phosphatidylglycerophosphate (PGP). Sixth, phosphatidylglycerophosphatase and protein-tyrosine phosphatase dephosphorylates PGP to form phosphatidylglycerol (PG). Last, cardiolipin synthase catalyzes the synthesis of cardiolipin by transferring a phosphatidyl group from a second CDP-diacylglycerol to PG. It requires a divalent metal cation cofactor.

## References
PMID 16678169, PMID 21173190, PMID 22409430, PMID 18238778, PMID 16460752, PMID 24549054, PMID 7772607, PMID 14702039, PMID 17974005